One subsystem of Path2Models BMID000000142426, a genome-scale metabolic model of Staphylococcus aureus (strain JKD6008): 6 reactions and 7 genes.
The model assigns no subsystems; reactions are grouped by the KEGG pathway of their KEGG reaction, so a group may be only a fragment of its pathway. Arrows are two-way because the pipeline did not curate directions.

- H(+) + ADP + phosphate + UDP-N-acetylmuramoyl-L-alanyl-D-glutamate(4-) <-> UDP-N-acetylmuramoyl-L-alaninate(3-) + ATP + D-glutamate in the intracellular. UDP-N-acetylmuramoyl-L-alanine:D-glutamate ligase(ADP-forming) (EC 6.3.2.9), encoded by SAA6008_01137.
- L-glutamate <-> D-glutamate in the intracellular. glutamate racemase (EC 5.1.1.3), encoded by SAA6008_01104.
- H(+) + UDP-N-acetylmuramoyl-L-alaninate(3-) + ADP + phosphate <-> ATP + L-alanine zwitterion + UDP-N-acetyl-alpha-D-muramate in the intracellular. UDP-N-acetylmuramate:L-alanine ligase (ADP-forming) (EC 6.3.2.8), encoded by SAA6008_01711.
- H2O + L-glutamine zwitterion <-> NH4(+) + L-glutamate in the intracellular. L-Glutamine amidohydrolase (EC 1.4.1.13, 1.4.7.1, 3.5.1.2, 3.5.1.38, 4.3.3.6, 6.3.5.4, 6.3.5.5), encoded by SAA6008_01263.
- H2O + NAD(+) + L-glutamate <-> H(+) + NADH(2-) + NH4(+) + 2-oxoglutarate in the intracellular. L-glutamate:NAD+ oxidoreductase (deaminating) (EC 1.4.1.2, 1.4.1.3, 1.4.1.4), encoded by SAA6008_00911 or SAA6008_00475 or SAA6008_00476.
- H2O + NADP(+) + L-glutamate <-> H(+) + NH4(+) + 2-oxoglutarate + NADPH in the intracellular. L-Glutamate:NADP+ oxidoreductase (deaminating) (EC 1.4.1.13, 1.4.1.2, 1.4.1.3, 1.4.1.4), encoded by SAA6008_00475 or SAA6008_00476 or SAA6008_00911.

Genes: SAA6008_00911, SAA6008_00475, SAA6008_00476, SAA6008_01711, SAA6008_01137, SAA6008_01104, SAA6008_01263

Subsystem: D-Glutamine and D-glutamate metabolism